AGORA2 Enterococcus faecium 505: Miscellaneous
Organism: Enterococcus faecium 505
11 reactions and 20 genes.

reaction | equation | compartment | EC | gene rule | PMID
AMDH: Amide hydrolase | Amide + Water <-> R total + Ammonium | cytosol | - | HMPREF1348_RS10840 or (WP_002287105.1 or HMPREF1348_RS11515 or bsh or HMPREF1348_RS06580) | -
GLYALDPP: D-Glyceraldehyde 3-phosphate phosphatase | L-arginine + Glyceraldehyde 3-phosphate <-> proton + L-N2-(2-Carboxyethyl)arginine + hydrogenphosphate | cytosol | - | HMPREF1348_RS05745 or WP_002372795.1 or HMPREF1348_RS10750 or WP_002308580.1 | -
H2CO3D: Carboxylic Acid Dissociation | Carbon dioxide + Water <-> proton + Bicarbonate | cytosol | 4.2.1.1 | WP_010732639.1 | -
OHNADOR: alcohol:NAD+ oxidoreductase | 2-Hydroxymethylnaphthalene + Nicotinamide adenine dinucleotide <-> 2-Naphthaldehyde + proton + Nicotinamide adenine dinucleotide - reduced | cytosol | - | WP_025478432.1 or WP_025478510.1 or WP_002373847.1 or WP_002374227.1 or HMPREF1348_RS12015 | -
OHOR: alcohol:NAD+ oxidoreductase | 1-Hydroxymethylnaphthalene + Nicotinamide adenine dinucleotide <-> 1-Naphthaldehyde + proton + Nicotinamide adenine dinucleotide - reduced | cytosol | - | HMPREF1348_RS12015 or WP_002374227.1 or WP_002373847.1 or WP_025478510.1 or WP_025478432.1 | -
POHNADOR: primary_alcohol:NAD+ oxidoreductase | Primary alcohol + Nicotinamide adenine dinucleotide <-> Aldehyde + proton + Nicotinamide adenine dinucleotide - reduced | cytosol | - | HMPREF1348_RS12015 or WP_002374227.1 or WP_025478510.1 or WP_002373847.1 or WP_025478432.1 | -
PPH: [Acetyl-CoA carboxylase] phosphate phosphohydrolase | [Acetyl-CoA carboxylase] phosphate + Water <-> [Acetyl-CoA carboxylase] + proton + hydrogenphosphate | cytosol | - | WP_025478272.1 | -
PRDX: Peroxidase (Multiple Substrates) | Hydrogen peroxide + methanol -> formaldehyde + 2 Water | cytosol | 1.11.1.21, 1.11.1.6, 1.11.1.7 | HMPREF1348_RS14090 | -
SOHOR: Secondary_alcohol:NAD+ oxidoreductase | Secondary alcohol + Nicotinamide adenine dinucleotide <-> proton + Ketone + Nicotinamide adenine dinucleotide - reduced | cytosol | - | WP_025478510.1 or WP_002373847.1 or WP_025478432.1 or WP_002374227.1 or HMPREF1348_RS12015 | -
r0610: CTP:D-Tagatose 6-Phosphate 1-Phosphotransferase | D-tagatofuranose 6-phosphate(2-) + CTP <-> D-tagatofuranose 1,6-bisphosphate(4-) + CDP + proton | cytosol | - | HMPREF1348_RS09495 or HMPREF1348_RS12125 or HMPREF1348_RS08090 | -
r0611: ITP:D-Tagatose 6-Phosphate 1-Phosphotransferase | D-tagatofuranose 6-phosphate(2-) + ITP(3-) <-> D-tagatofuranose 1,6-bisphosphate(4-) + proton + IDP(3-) | cytosol | - | HMPREF1348_RS09495 or HMPREF1348_RS12125 or HMPREF1348_RS08090 | -

Genes: HMPREF1348_RS10840, WP_002287105.1, HMPREF1348_RS11515, bsh, HMPREF1348_RS06580, HMPREF1348_RS05745, WP_002372795.1, HMPREF1348_RS10750, WP_002308580.1, WP_010732639.1, WP_025478432.1, WP_025478510.1, WP_002373847.1, WP_002374227.1, HMPREF1348_RS12015, WP_025478272.1, HMPREF1348_RS14090, HMPREF1348_RS09495, HMPREF1348_RS12125, HMPREF1348_RS08090